One subsystem of blankName (saracardoso/Metabolic_Models), a genome-scale metabolic model of Homo sapiens: 230 reactions and 97 genes (part 1 of 2).

1. MAR01581, EC 1.14.13.17
   cholesterol + H+ + NADPH + O2 → 7alpha-hydroxycholesterol + H2O + NADP+  (endoplasmic reticulum)
   Genes: CYP7A1
   Evidence: PMID 1591235, 2106520, 7288293 Closed in the default model.

2. MAR01584, EC 1.1.1.181
   7alpha-hydroxycholesterol + NAD+ → 7alpha-hydroxycholest-4-en-3-one + H+ + NADH  (endoplasmic reticulum)
   Genes: HSD3B7 Closed in the default model.

3. MAR01589, EC 1.14.13.95
   7alpha-hydroxycholest-4-en-3-one + H+ + NADPH + O2 → 7alpha,12alpha-dihydroxycholest-4-en-3-one + H2O + NADP+  (endoplasmic reticulum)
   Genes: CYP8B1
   Evidence: PMID 1591235, 6806291 Closed in the default model.

4. MAR01590, EC 1.14.13.95
   7alpha-hydroxycholest-4-en-3-one + H+ + NADH + O2 → 7alpha,12alpha-dihydroxycholest-4-en-3-one + H2O + NAD+  (endoplasmic reticulum)
   Genes: CYP8B1 Closed in the default model.

5. MAR01585, EC 1.1.1.181
   7alpha-hydroxycholesterol + NADP+ → 7alpha-hydroxycholest-4-en-3-one + H+ + NADPH  (endoplasmic reticulum)
   Genes: HSD3B7
   Evidence: PMID 12679481 Closed in the default model.

6. MAR01595, EC 1.3.1.3, 1.3.99.6
   7alpha,12alpha-dihydroxycholest-4-en-3-one + H+ + NADPH → 7alpha,12alpha-dihydroxy-5beta-cholestan-3-one + NADP+  (cytosol)
   Genes: AKR1D1
   Evidence: PMID 7508385 Closed in the default model.

7. MAR01598, EC 1.1.1.50
   7alpha,12alpha-dihydroxy-5beta-cholestan-3-one + H+ + NADH → 5beta-cholestan-3alpha,7alpha,12alpha-triol + NAD+  (cytosol)
   Genes: AKR1C4
   Evidence: PMID 1591235, 3459552 Closed in the default model.

8. MAR01604, EC 1.14.13.15
   5beta-cholestan-3alpha,7alpha,12alpha-triol + H+ + NADPH + O2 → 5beta-cholestane-3alpha,7alpha,12alpha,26-tetrol + H2O + NADP+  (cytosol)
   Genes: CYP27A1
   Evidence: PMID 1591235, 271969, 4026854, 7077149 Closed in the default model.

9. MAR01608, EC 1.14.13.15
   5beta-cholestane-3alpha,7alpha,12alpha,26-tetrol + NAD+ → 3alpha,7alpha,12alpha-trihydroxy-5beta-cholestan-26-al + H+ + NADH  (cytosol)
   Genes: CYP27A1
   Evidence: PMID 1591235, 6338006 Closed in the default model.

10. MAR01611, EC 1.14.13.15
   3alpha,7alpha,12alpha-trihydroxy-5beta-cholestan-26-al + H2O + NAD+ → 3alpha,7alpha,12alpha-trihydroxy-5beta-cholestanate + 2 H+ + NADH  (cytosol)
   Genes: CYP27A1
   Evidence: PMID 1591235, 5723340, 5914340 Closed in the default model.

11. MAR01627, EC 6.2.1.7
   3alpha,7alpha,12alpha-trihydroxy-5beta-cholestanate + ATP + CoA → 25(R)THCA-CoA + AMP + PPi  (cytosol)
   Genes: SLC27A5 or SLC27A2
   Evidence: PMID 10479480, 10749848, 11980911

12. Aldehyde Dehydrogenase (NAD+), EC 1.2.1.3
   3alpha,7alpha,12alpha-trihydroxy-5beta-cholestanate + 2 H+ + NADH → H2O + NAD+ + 3alpha,7alpha,12alpha-trihydroxy-5beta-cholestan-27-al  (cytosol)
   Genes: ALDH3A1 or ALDH9A1
   Evidence: PMID 1591235 Closed in the default model.

13. RE2626C
   H2O + NADP+ + 3alpha,7alpha,12alpha-trihydroxy-5beta-cholestan-27-al → 3alpha,7alpha,12alpha-trihydroxy-5beta-cholestanate + 2 H+ + NADPH  (cytosol)
   Evidence: PMID 9210654, 9660774 Closed in the default model.

14. MAR01803, EC 1.14.13.15
   3alpha,7alpha,12alpha-trihydroxy-5beta-cholestan-26-al + H+ + NADH → 5beta-cholestane-3alpha,7alpha,12alpha,27-tetraol + NAD+  (cytosol)
   Genes: CYP27A1
   Evidence: PMID 9660774 Closed in the default model.

15. MAR01804, EC 1.14.13.-
   5beta-cholestane-3alpha,7alpha,12alpha,27-tetraol + H+ + NADPH + O2 → 5beta-cholestane-3alpha,7alpha,12alpha,27,27-pentaol + H2O + NADP+  (cytosol)
   Genes: CYP2E1 or CYP27A1
   Evidence: PMID 9210654, 9660774 Closed in the default model.

16. RE3252C
   5beta-cholestane-3alpha,7alpha,12alpha,27,27-pentaol → H2O + 3alpha,7alpha,12alpha-trihydroxy-5beta-cholestan-27-al  (cytosol)
   Evidence: PMID 9210654, 9660774 Closed in the default model.

17. RE3251C
   5beta-cholestane-3alpha,7alpha,12alpha,26-tetrol + H+ + NADPH + O2 → 5beta-cholestane-3alpha,7alpha,12alpha,27,27-pentaol + H2O + NADP+  (cytosol)
   Evidence: PMID 9210654, 9660774 Closed in the default model.

18. MAR01599, EC 1.1.1.50, 1.1.1.213
   7alpha,12alpha-dihydroxy-5beta-cholestan-3-one + H+ + NADPH → 5beta-cholestan-3alpha,7alpha,12alpha-triol + NADP+  (cytosol)
   Genes: AKR1C2 or AKR1C1 or AKR1C3 or AKR1C4
   Evidence: PMID 1591235, 3459552 Closed in the default model.

19. MAR01605, EC 1.14.13.15
   5beta-cholestan-3alpha,7alpha,12alpha-triol + H+ + NADPH + O2 → 5beta-cholestane-3alpha,7alpha,12alpha,26-tetrol + H2O + NADP+  (mitochondria)
   Genes: CYP27A1
   Evidence: PMID 1708392, 2019602, 9660774 Closed in the default model.

20. MAR01609, EC 1.14.13.15
   5beta-cholestane-3alpha,7alpha,12alpha,26-tetrol + NAD+ → 3alpha,7alpha,12alpha-trihydroxy-5beta-cholestan-26-al + H+ + NADH  (mitochondria)
   Genes: CYP27A1 Closed in the default model.

21. MAR01613, EC 1.14.13.15
   3alpha,7alpha,12alpha-trihydroxy-5beta-cholestan-26-al + NADH + O2 → 3alpha,7alpha,12alpha-trihydroxy-5beta-cholestanate + H2O + NAD+  (mitochondria)
   Genes: CYP27A1 Closed in the default model.

22. RE2626M
   3alpha,7alpha,12alpha-trihydroxy-5beta-cholestan-27-al + H2O + NADP+ ⇌ 3alpha,7alpha,12alpha-trihydroxy-5beta-cholestanate + 2 H+ + NADPH  (mitochondria)
   Genes: CYP27A1
   Evidence: PMID 9210654, 9660774

23. Aldehyde Dehydrogenase (NAD+), EC 1.2.1.3
   3alpha,7alpha,12alpha-trihydroxy-5beta-cholestanate + 2 H+ + NADH → 3alpha,7alpha,12alpha-trihydroxy-5beta-cholestan-27-al + H2O + NAD+  (mitochondria)
   Genes: ALDH2 or ALDH1B1 or ALDH7A1
   Evidence: PMID 1591235 Closed in the default model.

24. MAR01806, EC 1.14.13.15
   3alpha,7alpha,12alpha-trihydroxy-5beta-cholestan-27-al + H+ + NADH ⇌ 5beta-cholestane-3alpha,7alpha,12alpha,27-tetraol + NAD+  (mitochondria)
   Genes: CYP27A1
   Evidence: PMID 9660774

25. MAR01802, EC 1.14.13.-
   5beta-cholestan-3alpha,7alpha,12alpha-triol + H+ + NADPH + O2 ⇌ 5beta-cholestane-3alpha,7alpha,12alpha,27-tetraol + H2O + NADP+  (mitochondria)
   Genes: CYP2E1 or CYP27A1
   Evidence: PMID 9660774, 9660774, 9210654

26. MAR01805, EC 1.14.13.-
   5beta-cholestane-3alpha,7alpha,12alpha,27-tetraol + H+ + NADPH + O2 → 5beta-cholestane-3alpha,7alpha,12alpha,27,27-pentaol + H2O + NADP+  (mitochondria)
   Genes: CYP2E1 or CYP27A1
   Evidence: PMID 9210654, 9660774 Closed in the default model.

27. MAR01807, EC 1.14.13.15
   3alpha,7alpha,12alpha-trihydroxy-5beta-cholestan-27-al + H2O → 5beta-cholestane-3alpha,7alpha,12alpha,27,27-pentaol  (mitochondria)
   Genes: CYP27A1
   Evidence: PMID 9210654, 9660774 Closed in the default model.

28. MAR01614, EC 1.14.13.15
   3alpha,7alpha,12alpha-trihydroxy-5beta-cholestan-26-al + NADPH + O2 → 3alpha,7alpha,12alpha-trihydroxy-5beta-cholestanate + H2O + NADP+  (mitochondria)
   Genes: CYP27A1
   Evidence: PMID 1708392, 9660774 Closed in the default model.

29. MAR01610, EC 1.14.13.15
   5beta-cholestane-3alpha,7alpha,12alpha,26-tetrol + NADP+ → 3alpha,7alpha,12alpha-trihydroxy-5beta-cholestan-26-al + H+ + NADPH  (mitochondria)
   Genes: CYP27A1
   Evidence: PMID 1708392, 9660774 Closed in the default model.

30. RE2625M, EC 1.14.13.67
   5beta-cholestane-3alpha,7alpha,12alpha,26-tetrol + NAD+ → 3alpha,7alpha,12alpha-trihydroxy-5beta-cholestan-27-al + H+ + NADH  (mitochondria)
   Genes: CYP27A1
   Evidence: PMID 9660774 Closed in the default model.

31. RE3251M
   5beta-cholestane-3alpha,7alpha,12alpha,26-tetrol + H+ + NADPH + O2 → 5beta-cholestane-3alpha,7alpha,12alpha,27,27-pentaol + H2O + NADP+  (mitochondria)
   Genes: CYP27A1
   Evidence: PMID 9210654, 9660774 Closed in the default model.

32. MAR01624, EC 6.2.1.7
   3alpha,7alpha,12alpha-trihydroxy-5beta-cholestanate + ATP + CoA → 25(R)THCA-CoA + AMP + PPi  (endoplasmic reticulum)
   Genes: SLC27A5 or SLC27A2
   Evidence: PMID 10198260, 3183523, 8301225

33. MAR01625, EC 6.2.1.7
   3alpha,7alpha,12alpha-trihydroxy-5beta-cholestanate + ATP + CoA → 25(R)THCA-CoA + AMP + PPi  (peroxisome)
   Genes: SLC27A5 or SLC27A2

34. MAR01632, EC 5.1.99.4
   25(R)THCA-CoA → 25(S)THCA-CoA  (peroxisome)
   Genes: AMACR
   Evidence: PMID 11864182, 11060344, 10709654, 11060344, 11060344

35. MAR01638, EC 1.3.3.6, 1.17.99.-
   25(S)THCA-CoA + FADH2 + O2 → 3alpha,7alpha,12alpha-trihydroxy-5beta-cholest-24-enoyl-CoA + FAD + 2 H2O  (peroxisome)
   Genes: ACOX3 or ACOX1

36. MAR01642, EC 4.2.1.107
   3alpha,7alpha,12alpha-trihydroxy-5beta-cholest-24-enoyl-CoA + H2O → (24R,25R)3alpha,7alpha,12alpha,24-tetrahydroxy-5beta-cholestanoyl-CoA  (peroxisome)
   Genes: ACAA1 and EHHADH and HSD17B4
   Evidence: PMID 8902629

37. MAR01646, EC 1.1.1.35, 1.1.1.211
   (24R,25R)3alpha,7alpha,12alpha,24-tetrahydroxy-5beta-cholestanoyl-CoA + NAD+ → 3alpha,7alpha,12alpha-trihydroxy-5beta-24-oxocholestanoyl-CoA + H+ + NADH  (peroxisome)
   Genes: ACAA1 and EHHADH and HSD17B4
   Evidence: PMID 11330072

38. MAR01652, EC 2.3.1.176, 2.3.1.16
   3alpha,7alpha,12alpha-trihydroxy-5beta-24-oxocholestanoyl-CoA + CoA → choloyl-CoA + propanoyl-CoA  (peroxisome)
   Genes: ACAA1 or SCP2 or MYO5B
   Evidence: PMID 1121274, 11356164, 6378901

39. MAR01663, EC 3.1.2.27
   choloyl-CoA + H2O → cholate + CoA + H+  (peroxisome)
   Genes: ACOT8
   Evidence: PMID 11454857, 10944470, 10817395, 11673457

40. MAR01667, EC 2.3.1.65
   choloyl-CoA + taurine → CoA + taurocholate  (peroxisome)
   Genes: BAAT
   Evidence: PMID 10884298, 12239217, 12543708, 15026425, 3741411, 6884990

41. Bile Acid Coenzyme A: Amino Acid N-Acyltransferase, EC 2.3.1.65
   choloyl-CoA + glycine → CoA + glycocholate  (peroxisome)
   Genes: BAAT Closed in the default model.

42. Hydroxysteroid (17-Beta) Dehydrogenase 4, EC 3.10.1.1
   3alpha,7alpha,12alpha-trihydroxy-5beta-cholest-24-enoyl-CoA + H+ + NADPH + O2 → 3alpha,7alpha,12alpha-trihydroxy-5beta-24-oxocholestanoyl-CoA + H2O + NADP+  (peroxisome)
   Genes: HSD17B4 Closed in the default model.

43. MAR01639, EC 1.3.3.6, 1.17.99.-
   25(S)THCA-CoA + O2 → 3alpha,7alpha,12alpha-trihydroxy-5beta-cholest-24-enoyl-CoA + H2O2  (peroxisome)
   Genes: ACOX3 or ACOX1
   Evidence: PMID 11356170, 8943006 Closed in the default model.

44. MAR01635, EC 5.1.99.4
   25(R)THCA-CoA → 25(S)THCA-CoA  (mitochondria)
   Genes: AMACR
   Evidence: PMID 11864182, 11060344, 10709654, 11060344, 11060344

45. MAR01637, EC 1.3.3.6, 1.17.99.-
   25(S)THCA-CoA + O2 → 3alpha,7alpha,12alpha-trihydroxy-5beta-cholest-24-enoyl-CoA + H2O2  (mitochondria)
   Genes: ACOX3 or ACOX1
   Evidence: PMID 10709654

46. MAR01653, EC 2.3.1.176, 2.3.1.16
   3alpha,7alpha,12alpha-trihydroxy-5beta-24-oxocholestanoyl-CoA + CoA → choloyl-CoA + propanoyl-CoA  (mitochondria)
   Genes: ACAA1 or SCP2 or MYO5B
   Evidence: PMID 1121274, 11356164, 6378901

47. MAR01662, EC 3.1.2.27
   choloyl-CoA + H2O → cholate + CoA + H+  (mitochondria)
   Genes: ACOT8
   Evidence: PMID 11454857, 10944470, 10817395, 11673457

48. MAR03799, EC 3.1.2.2
   H2O + propanoyl-CoA → CoA + H+ + propanoate  (mitochondria)
   Genes: ACOT7 or ACOT2 or BAAT or ACOT4 or ACOT1 or ACOT6
   Evidence: PMID 11013297, 11013297 Closed in the default model.

49. MAR01659
   ATP [cytosol] + choloyl-CoA [cytosol] + H2O [cytosol] → ADP [cytosol] + choloyl-CoA [peroxisome] + H+ [cytosol] + Pi [cytosol]
   Genes: IDH3G or PDZD4 or ABCD1 or SLC6A8 or PNCK or DUSP9 or SSR4 or SRPK3 or BCAP31 or PLXNB3 or L1CAM
   Evidence: PMID 18619829 Closed in the default model.

50. MAR01660, EC 3.1.2.27
   choloyl-CoA + H2O → cholate + CoA + H+  (cytosol)
   Genes: ACOT8
   Evidence: PMID 10884298

51. MAR01830, EC 1.14.13.17
   cholate + H2O + NADP+ → 3alpha,12alpha-dihydroxy-5beta-cholanate + H+ + NADPH + O2  (cytosol)
   Genes: CYP7A1
   Evidence: PMID 12393855, 11344576 Closed in the default model.

52. MAR01832, EC 6.2.1.7
   3alpha,12alpha-dihydroxy-5beta-cholanate + ATP + CoA ⇌ AMP + deoxycholoyl-CoA + PPi  (cytosol)
   Genes: SLC27A5 or SLC27A2
   Evidence: PMID 6639941

53. MAR01835, EC 2.3.1.65
   CoA + H+ + taurodeoxycholate ⇌ deoxycholoyl-CoA + taurine  (cytosol)
   Genes: BAAT
   Evidence: PMID 11980911, 11980911, 10884298

54. MAR10069
   deoxycholoyl-CoA + glycine → CoA + glycodeoxycholate  (cytosol)

55. MAR01834, EC 3.5.1.24
   3alpha,12alpha-dihydroxy-5beta-cholanate + glycine + H+ ⇌ glycodeoxycholate + H2O  (cytosol)

56. Glycodeoxycholic acid sulfotransferase, EC 2.8.2.14
   glycodeoxycholate + PAPS → H+ + PAP + Glycodeoxycholic acid 3-sulfate  (cytosol)
   Genes: SULT2A1
   Evidence: PMID 16949895, 19131563, 25210150 Closed in the default model.

57. MAR01843, EC 2.8.2.14
   PAPS + taurolithocholate ⇌ H+ + PAP + sulfotaurolithocholate  (cytosol)
   Genes: SULT2A1

58. MAR01668, EC 2.3.1.65
   choloyl-CoA + taurine → CoA + taurocholate  (cytosol)
   Genes: BAAT
   Evidence: PMID 10884298, 12239217, 12543708, 15026425, 3741411, 6884990 Closed in the default model.

59. Taurocholic acid sulfotransferase, EC 2.8.2.14
   PAPS + taurocholate → H+ + PAP + Taurocholic acid 3-sulfate  (cytosol)
   Genes: SULT2A1
   Evidence: PMID 16949895, 19131563, 25210150 Closed in the default model.

60. MAR01723, EC 2.3.1.65
   chenodeoxycholoyl-CoA + taurine → CoA + taurochenodeoxycholate  (cytosol)
   Genes: BAAT
   Evidence: PMID 12810727, 6884990 Closed in the default model.

61. Taurochenodeoxycholic acid 6alpha-hydroxylase, EC 1.14.13.97
   NADPH + O2 + taurochenodeoxycholate → H2O + NADP+ + Taurohyocholic acid; N-(3alpha,6alpha,7alpha-Trihydroxy-5beta-cholan-24-oyl)taurine  (cytosol)
   Genes: CYP3A4
   Evidence: PMID 10216279, 17263554 Closed in the default model.

62. Taurochenodeoxycholic acid sulfotransferase, EC 2.8.2.14
   PAPS + taurochenodeoxycholate → H+ + PAP + Taurochenodeoxycholic acid 3-sulfate  (cytosol)
   Genes: SULT2A1
   Evidence: PMID 16949895, 19131563, 25210150 Closed in the default model.

63. MAR01841, EC 6.2.1.-, 2.3.1.65
   AMP + H+ + PPi + taurolithocholate ⇌ ATP + lithocholate + taurine  (cytosol)
   Genes: BAAT
   Evidence: PMID 11980911, 11980911

64. MAR01838, EC 1.14.13.97
   2 H+ + lithocholate + NADPH + O2 → H2O + hyodeoxycholate + NADP+  (cytosol)
   Genes: CYP3A4

65. UDP-Glucuronosyltransferase (UGT) cytosolic (hyodeoxycholic acid), EC 2.4.1.17
   hyodeoxycholate + UDP-glucuronate → H+ + UDP + Hyodeoxycholic acid-24glucuronide, HDCA-24G  (cytosol)
   Genes: UGT2A3 or UGT2A1 or UGT1A3
   Evidence: PMID 10529008, 8244999, 21995321, 23756265 Closed in the default model.

66. UDP-Glucuronosyltransferase (UGT) cytosolic (hyodeoxycholic acid), EC 2.4.1.17
   hyodeoxycholate + UDP-glucuronate → H+ + UDP + Hyodeoxycholic acid-6glucuronide, HDCA-6G  (cytosol)
   Genes: UGT2A3 or UGT2B4 or UGT2B7 or UGT2A1
   Evidence: PMID 10529008, 8244999, 23756265 Closed in the default model.

67. MAR10121, EC 6.2.1.7
   ATP + CoA + hyodeoxycholate → AMP + H+ + PPi + hyodeoxycholoyl-CoA  (cytosol)

68. MAR10122
   H2O + hyodeoxycholoyl-CoA → CoA + hyodeoxycholate  (cytosol) Closed in the default model.

69. MAR10123
   taurine + hyodeoxycholoyl-CoA → CoA + H+ + tauro-hyodeoxycholic acid  (cytosol) Closed in the default model.

70. MAR10124
   glycine + hyodeoxycholoyl-CoA → CoA + H+ + glycohyodeoxycholic acid  (cytosol)

71. MAR01839, EC 1.14.13.95
   H+ + lithocholate + NADPH + O2 → 3alpha,12alpha-dihydroxy-5beta-cholanate + H2O + NADP+  (cytosol)
   Genes: CYP8B1
   Evidence: PMID 11980911

72. 3-dehydro-deoxycholic acid formation, EC 1.14.13.97
   3alpha,12alpha-dihydroxy-5beta-cholanate + H+ + NADPH + O2 → 2 H2O + NADP+ + 3-dehydro-Deoxycholate  (cytosol)
   Genes: CYP3A4
   Evidence: PMID 15708356, 17263554 Closed in the default model.

73. UDP-Glucuronosyltransferase (UGT) cytosolic (deoxycholic acid), EC 2.4.1.17
   3alpha,12alpha-dihydroxy-5beta-cholanate + UDP-glucuronate → UDP + Deoxycholic acid-24glucuronide, CDA-24G  (cytosol)
   Genes: UGT2B7 or UGT2A1
   Evidence: PMID 23756265, 21995321 Closed in the default model.

74. UDP-Glucuronosyltransferase (UGT) cytosolic (deoxycholic acid), EC 2.4.1.17
   3alpha,12alpha-dihydroxy-5beta-cholanate + UDP-glucuronate → UDP + Deoxycholic acid-3glucuronide, CDA-3G  (cytosol)
   Genes: UGT2B7 or UGT2A1
   Evidence: PMID 23756265, 21995321 Closed in the default model.

75. Deoxycholic acid sulfotransferase, EC 2.8.2.14
   3alpha,12alpha-dihydroxy-5beta-cholanate + PAPS → H+ + PAP + Deoxycholic acid 3-sulfate  (cytosol)
   Genes: SULT2A1
   Evidence: PMID 16949895, 19131563, 25210150 Closed in the default model.

76. MAR01844, EC 6.2.1.-, 2.3.1.65
   AMP + glycolithocholate + H+ + PPi ⇌ ATP + glycine + lithocholate  (cytosol)
   Genes: BAAT
   Evidence: PMID 11980911, 11980911

77. MAR01670, EC 2.3.1.65
   choloyl-CoA + glycine → CoA + glycocholate  (cytosol)
   Genes: BAAT
   Evidence: PMID 10884298, 12239217, 12543708, 15026425, 3741411, 6884990

78. Glycocholic acid sulfotransferase, EC 2.8.2.14
   glycocholate + PAPS → H+ + PAP + Glycocholic acid 3-sulfate  (cytosol)
   Genes: SULT2A1
   Evidence: PMID 16949895, 19131563, 25210150 Closed in the default model.

79. MAR01722, EC 2.3.1.65
   chenodeoxycholoyl-CoA + glycine → CoA + glycochenodeoxycholate  (cytosol)
   Genes: BAAT
   Evidence: PMID 12810727, 6884990 Closed in the default model.

80. Glycochenodeoxycholic acid sulfotransferase, EC 2.8.2.14
   glycochenodeoxycholate + PAPS → H+ + PAP + Glycochenodeoxycholic acid 3-sulfate  (cytosol)
   Genes: SULT2A1
   Evidence: PMID 16949895, 19131563, 25210150 Closed in the default model.

81. Formation of Glycoursodeoxycholate
   glycine + Ursodeoxycholyl Coenzyme A → CoA + glycoursodeoxycholate  (cytosol)
   Genes: BAAT
   Evidence: PMID 11344576, 6631218

82. Transport of Bile Acid, Glycoursodeoxycholate, Active Transport
   ATP [cytosol] + glycoursodeoxycholate [cytosol] + H2O [cytosol] → ADP [cytosol] + glycoursodeoxycholate [extracellular] + H+ [cytosol] + Pi [cytosol]
   Genes: ABCB11 or ABCC3 or ABCC11
   Evidence: PMID 19498215 Closed in the default model.

83. Glycoursodeoxycholic acid sulfotransferase, EC 2.8.2.14
   glycoursodeoxycholate + PAPS → H+ + PAP + Glycoursodeoxycholic acid 3-sulfate  (cytosol)
   Genes: SULT2A1
   Evidence: PMID 16949895, 19131563, 25210150 Closed in the default model.

84. MAR10108
   glycine + hyocholoyl-CoA → CoA + H+ + glycohyocholic acid  (cytosol)
   Evidence: PMID 12810727, 6884990

85. MAR10114
   glycine + dehydrocholoyl-CoA → CoA + H+ + glycodehydrocholic acid  (cytosol)
   Evidence: PMID 12810727, 6884990

86. MAR10131
   glycine + ursodeoxycholoyl-CoA → CoA + glycoursodeoxycholate  (cytosol) Closed in the default model.

87. 3-dehydro-lithocholic acid formation, EC 1.14.13.97
   H+ + lithocholate + NADPH + O2 → 2 H2O + NADP+ + 3-dehydro-Lithocholate  (cytosol)
   Genes: CYP3A4
   Evidence: PMID 15708356, 17263554 Closed in the default model.

88. UDP-Glucuronosyltransferase (UGT) cytosolic (lithocholic acid), EC 2.4.1.17
   lithocholate + UDP-glucuronate → UDP + Lithocholic acid-24glucuronide, CDCA-24G  (cytosol)
   Genes: UGT2A3 or UGT2B7 or UGT2A1 or UGT1A3
   Evidence: PMID 17058234, 23756265, 25210150 Closed in the default model.

89. UDP-Glucuronosyltransferase (UGT) cytosolic (lithocholic acid), EC 2.4.1.17
   lithocholate + UDP-glucuronate → UDP + Lithocholic acid-3glucuronide, CDCA-3G  (cytosol)
   Genes: UGT2A3 or UGT2B7 or UGT2A1
   Evidence: PMID 17058234, 23756265, 25210150, 16749861, 10529008, 21995321 Closed in the default model.

90. Lithocholic acid sulfotransferase, EC 2.8.2.14
   lithocholate + PAPS → H+ + PAP + Lithocholic acid 3-sulfate  (cytosol)
   Genes: SULT2A1
   Evidence: PMID 16949895, 19131563, 25210150 Closed in the default model.

91. Formation of Tauroursodeoxycholate
   taurine + Ursodeoxycholyl Coenzyme A → CoA + tauroursodeoxycholate  (cytosol)
   Genes: BAAT
   Evidence: PMID 11344576, 6631218

92. Transport of Bile Acid, Tauroursodeoxycholate, Active Transport
   ATP [cytosol] + H2O [cytosol] + tauroursodeoxycholate [cytosol] → ADP [cytosol] + H+ [cytosol] + Pi [cytosol] + tauroursodeoxycholate [extracellular]
   Genes: ABCB11 or ABCC3 or ABCC11
   Evidence: PMID 19498215 Closed in the default model.

93. Tauroursodeoxycholic acid sulfotransferase, EC 2.8.2.14
   PAPS + tauroursodeoxycholate → H+ + PAP + Tauroursodeoxycholic acid 3-sulfate  (cytosol)
   Genes: SULT2A1
   Evidence: PMID 16949895, 19131563, 25210150 Closed in the default model.

94. MAR10099
   taurine + omega-muricholoyl-CoA → CoA + H+ + tauro-omega-muricholic acid  (cytosol)
   Evidence: PMID 12810727, 6884990

95. MAR10107
   taurine + hyocholoyl-CoA → CoA + H+ + taurohyocholic acid  (cytosol)
   Evidence: PMID 12810727, 6884990

96. MAR10113
   taurine + dehydrocholoyl-CoA → CoA + H+ + taurodehydrocholic acid  (cytosol)
   Evidence: PMID 12810727, 6884990

97. MAR10130
   taurine + ursodeoxycholoyl-CoA → CoA + tauroursodeoxycholate  (cytosol) Closed in the default model.

98. 3-dehydrocholic acid formation, EC 1.14.13.97
   cholate + H+ + NADPH + O2 → 2 H2O + NADP+ + 3-Dehydrocholic acid; 3oxo-7alpha,12alpha-Dihydroxy-5beta-cholan-24-oic acid  (cytosol)
   Genes: CYP3A4
   Evidence: PMID 15708356, 17263554 Closed in the default model.

99. UDP-Glucuronosyltransferase (UGT) cytosolic (cholic acid), EC 2.4.1.17
   cholate + UDP-glucuronate → UDP + Cholic acid-24glucuronide, CA-24G  (cytosol)
   Genes: UGT2A1
   Evidence: PMID 10529008, 8244999, 21995321, 23756265 Closed in the default model.

100. Cholic acid sulfotransferase, EC 2.8.2.14
   cholate + PAPS → H+ + PAP + Cholic acid 3-sulfate  (cytosol)
   Genes: SULT2A1
   Evidence: PMID 16949895, 19131563, 25210150 Closed in the default model.

101. MAR01673, EC 1.3.1.3, 1.3.99.6
   7alpha-hydroxycholest-4-en-3-one + H+ + NADPH → 7alpha-hydroxy-5beta-cholestan-3-one + NADP+  (cytosol)
   Genes: AKR1D1
   Evidence: PMID 7508385 Closed in the default model.

102. MAR01676, EC 1.1.1.213, 1.1.1.50
   7alpha-hydroxy-5beta-cholestan-3-one + H+ + NADPH → 5beta-cholestane-3alpha,7alpha-diol + NADP+  (cytosol)
   Genes: AKR1C2 or AKR1C1 or AKR1C3 or AKR1C4
   Evidence: PMID 1554355, 1591235, 3459552 Closed in the default model.

103. MAR01681, EC 1.14.13.15
   5beta-cholestane-3alpha,7alpha-diol + H+ + NADPH + O2 → 5beta-cholestane-3alpha,7alpha,26-triol + H2O + NADP+  (cytosol)
   Genes: CYP27A1
   Evidence: PMID 1708392, 2019602, 9660774 Closed in the default model.

104. RE1826C, EC 1.1.1.1
   5beta-cholestane-3alpha,7alpha-diol + H+ + NADPH + O2 → H2O + NADP+ + 5beta-cholestane-3alpha,7alpha,27-triol  (cytosol)
   Evidence: PMID 11454857 Closed in the default model.

105. RE1804C, EC 1.5.3.11
   NAD+ + 5beta-cholestane-3alpha,7alpha,27-triol → 3alpha,7alpha-dihydroxy-5beta-cholestan-26-al + H+ + NADH  (cytosol)
   Evidence: PMID 9660774 Closed in the default model.

106. MAR01684, EC 1.1.1.1
   3alpha,7alpha-dihydroxy-5beta-cholestan-26-al + H+ + NADH → 5beta-cholestane-3alpha,7alpha,26-triol + NAD+  (cytosol)
   Genes: ADHFE1 or ADH6 or ADH1A or ADH7 or ADH1B or ADH5 or ADH4 or ADH1C
   Evidence: PMID 5487878, 6338006, 6379302 Closed in the default model.

107. MAR01692, EC 1.2.1.3
   3alpha,7alpha-dihydroxy-5beta-cholestan-26-al + H2O + NAD+ → 3alpha,7alpha-dihydroxy-5beta-cholestanate + 2 H+ + NADH  (cytosol)
   Genes: ALDH3A2 or ALDH2 or ALDH1B1 or ALDH9A1 or ALDH7A1
   Evidence: PMID 11182138, 8155713, 9538213 Closed in the default model.

108. MAR01697, EC 6.2.1.28, 6.2.1.7
   3alpha,7alpha-dihydroxy-5beta-cholestanate + ATP + CoA → 25(R)DHCA-CoA + AMP + PPi  (cytosol)
   Genes: SLC27A5 or SLC27A2
   Evidence: PMID 10479480, 10749848, 11980911

109. Propionyl Coenzyme A C2-Trimethyltridecanoyltransferase, EC 2.3.1.154
   25(R)DHCA-CoA + CoA + O2 → chenodeoxycholoyl-CoA + H2O + propanoyl-CoA  (cytosol)
   Evidence: PMID 10706581

110. MAR01718, EC 3.1.2.2
   chenodeoxycholoyl-CoA + H2O → chenodiol + CoA + H+  (cytosol)
   Genes: ACOT7 or ACOT2 or BAAT or ACOT4 or ACOT1 or ACOT6
   Evidence: PMID 11673457, 11454857, 10944470, 10817395 Closed in the default model.

111. MAR01726, EC 6.2.1.7
   AMP + chenodeoxycholoyl-CoA + PPi ⇌ ATP + chenodiol + CoA  (cytosol)
   Genes: SLC27A5 or SLC27A2
   Evidence: PMID 10749848, 10884298, 15026425, 438652, 6173037

112. MAR01729, EC 2.8.2.14
   chenodiol + PAPS → H+ + PAP + sulfochenodeoxycholate  (cytosol)
   Genes: SULT2A1

113. MAR01730, EC 3.1.6.2
   H2O + sulfochenodeoxycholate → chenodiol + H+ + sulfate  (cytosol)
   Genes: STS
   Evidence: PMID 1606923, 10049998 Closed in the default model.

114. RE1807C, EC 5.3.3.8
   3alpha,7alpha-dihydroxy-5beta-cholestan-26-al + H2O + NADP+ → 3alpha,7alpha-dihydroxy-5beta-cholestanate + 2 H+ + NADPH  (cytosol)
   Evidence: PMID 9660774 Closed in the default model.

115. MAR01678, EC 1.1.1.50
   7alpha-hydroxy-5beta-cholestan-3-one + H+ + NADH → 5beta-cholestane-3alpha,7alpha-diol + NAD+  (cytosol)
   Genes: AKR1C4
   Evidence: PMID 1554355, 1591235, 3459552 Closed in the default model.

116. MAR01682, EC 1.14.13.15
   5beta-cholestane-3alpha,7alpha-diol + H+ + NADPH + O2 → 5beta-cholestane-3alpha,7alpha,26-triol + H2O + NADP+  (mitochondria)
   Genes: CYP27A1
   Evidence: PMID 1708392, 2019602, 9660774 Closed in the default model.

Subsystem: Bile acid biosynthesis